One subsystem of Path2Models BMID000000141622, a genome-scale metabolic model of Micromonospora aurantiaca (strain ATCC 27029 / DSM 43813 / JCM 10878 / NBRC 16125 / INA 9442): 6 reactions and 11 genes.
The model assigns no subsystems; reactions are grouped by the KEGG pathway of their KEGG reaction, so a group may be only a fragment of its pathway. Arrows are two-way because the pipeline did not curate directions.

- H2O + citraconate(2-) ⇌ D-erythro-3-methylmalate(2-) in the intracellular. R03898 (EC 4.2.1.35), encoded by Micau_1329 or Micau_1330.
- NADH(2-) + CO(2) + 2-oxobutanoate ⇌ D-erythro-3-methylmalate(2-) + NAD(+) in the intracellular. (2R,3S)-3-methylmalate:NAD+ oxidoreductase (EC 1.1.1.85, 1.1.1.n5), encoded by Micau_1308 or Micau_5090.
- H2O + citraconate(2-) ⇌ D-citramalate(2-) in the intracellular. (R)-2-Methylmalate hydro-lyase (EC 4.2.1.35), encoded by Micau_1329 or Micau_1330.
- H(+) + 2 pyruvate ⇌ CO(2) + 2-acetyllactate in the intracellular. pyruvate:pyruvate acetaldehydetransferase (decarboxylating) (EC 2.2.1.6, 4.1.3.18), encoded by Micau_1247 or Micau_1301 or Micau_1303 or MetaCyc_GHOD_1322_MONOMER.
- 2 pyruvate ⇌ 4-hydroxy-4-methyl-2-oxoglutarate(2-) in the intracellular. 4-hydroxy-4-methyl-2-oxoglutarate pyruvate-lyase (pyruvate-forming) (EC 4.1.3.17), encoded by Micau_1837.
- CoA + itaconate(2-) + ATP ⇌ itaconyl-CoA(5-) + ADP + phosphate in the intracellular. Itaconate:CoA ligase (ADP-forming) (EC 6.2.1.5), encoded by Micau_5397 or Micau_5398.

Genes: Micau_1329, Micau_1330, Micau_1308, Micau_5090, Micau_1247, Micau_1301, Micau_1303, MetaCyc_GHOD_1322_MONOMER, Micau_1837, Micau_5397, Micau_5398

Subsystem: C5-Branched dibasic acid metabolism